Peptidoglycan biosynthesis in Bifidobacteriaceae bacterium NR016
Subsystem of 2026093.4 (emmamglass/bacterialvaginosis_interactions), a genome-scale metabolic model of Bifidobacteriaceae bacterium NR016. It holds 8 reactions and 6 genes.
The model file names no subsystems; reactions are grouped by the subsystem or pathway that their identifiers have in BiGG, VMH, KEGG or MetaCyc, so a group may be only a fragment of its pathway.
The model names genes by KEGG entries, such as gva:HMPREF0424_1105. These are probably homologs, not this organism's own genes.

1. Udp-N-Acetylmuramoyl-L-Alanyl-D-Glutamyl-L-Lysine:Alanyl-D-Alanine Ligase (Adp-Forming) (rxn03140_c), EC 6.3.2.10
   UDP-N-acetylmuramoyl-L-alanyl-D-glutamyl-L-lysine + ATP + Ala-Ala ⇌ UDP-N-acetylmuramoyl-L-alanyl-D-glutamyl-L-lysyl-D-alanyl-D-alanine + ADP + Phosphate + H+  (cytosol)
   Genes: gva:HMPREF0424_1105 or slac:SKTS_14590

2. Undecaprenyl-diphosphate phosphohydrolase (rxn03901_c), EC 3.6.1.27
   Bactoprenyl diphosphate + H2O → Phosphate + 2 H+ + Undecaprenylphosphate  (cytosol)
   Genes: slu:KE3_1649

3. Udpmurac(Oyl-L-Ala-D-Gamma-Glu-L-Lys-D-Ala-D-Ala):Undecaprenyl-Phosphate Phospho-N-Acetylmuramoyl-Pentapeptide-Transferase (rxn03903_c), EC 2.7.8.13
   Undecaprenylphosphate + UDPMurAc(oyl-L-Ala-D-gamma-Glu-L-Lys-D-Ala-D-Ala) ⇌ MurAc(oyl-L-Ala-D-gamma-Glu-L-Lys-D-Ala-D-Ala)-diphospho- undecaprenol + UMP  (cytosol)
   Genes: gva:HMPREF0424_1104

4. Udp-N-Acetylmuramoyl-L-Alanyl-Gamma-D-Glutamyl-Meso-2,6-Diaminopimeloyl-D-Alanyl-D-Alanine:Undecaprenyl-Phosphate Phospho-N-Acetylmuramoyl-Pentapeptide-Transferase (rxn03904_c), EC 2.7.8.13
   UDP-N-acetylmuramoyl-L-alanyl-D-glutamyl-6-carboxy-L-lysyl-D-alanyl- D-alanine + Undecaprenylphosphate ⇌ Undecaprenyl-diphospho-N-acetylmuramoyl-L-alanyl-D-glutamyl-meso-2-6-diaminopimeloyl-D-alanyl-D-alanine + UMP  (cytosol)
   Genes: gva:HMPREF0424_1104

5. Udp-N-Acetyl-D-Glucosamine:Undecaprenyl-Diphospho-N-Acetylmuramoyl-L-Alanyl-Gamma-D-Glutamyl-Meso-2,6-Diaminopimeloyl-D-Alanyl-D-Alanine 4-Beta-N-Acetylglucosaminlytransferase (rxn03408_c), EC 2.4.1.227
   Undecaprenyl-diphospho-N-acetylmuramoyl-L-alanyl-D-glutamyl-meso-2-6-diaminopimeloyl-D-alanyl-D-alanine + UDP-N-acetylglucosamine ⇌ Undecaprenyl-diphospho-N-acetylmuramoyl--N-acetylglucosamine-L-ala-D-glu-meso-2-6-diaminopimeloyl-D-ala-D-ala + UDP  (cytosol)
   Genes: lxy:O159_16300 or gva:HMPREF0424_1101

6. Udp-N-Acetyl-D-Glucosamine:N-Acetyl-Alpha-D-Muramyl(Oyl-L-Ala-Gamma-D-Glu-L-Lys-D-Ala-D-Ala)-Diphosphoundecaprenol 4-Beta-N-Acetylglucosaminlytransferase (rxn03933_c), EC 2.4.1.227
   UDP-N-acetylglucosamine + MurAc(oyl-L-Ala-D-gamma-Glu-L-Lys-D-Ala-D-Ala)-diphospho- undecaprenol ⇌ Undecaprenyl-diphospho-N-acetylmuramoyl-(N-acetylglucosamine)-L-alanyl-gamma-D-glutamyl-L-lysyl-D-alanyl-D-alanine + UDP  (cytosol)
   Genes: lxy:O159_16300 or gva:HMPREF0424_1101

7. UDP-N-acetylmuramoyl-L-alanyl-D-glutamate:L-lysine ligase (rxn02010_c), EC 6.3.2.7
   ATP + L-Lysine + UDP-N-acetylmuramoyl-L-alanyl-D-glutamate → UDP-N-acetylmuramoyl-L-alanyl-gamma-D-glutamyl-L-lysine + ADP + Phosphate + H+  (cytosol)

8. UDP-N-acetylmuramoyl-L-alanyl-D-glutamyl-L-lysine:alanyl-D-alanine (rxn03141_c), EC 6.3.2.10
   ATP + Ala-Ala + UDP-N-acetylmuramoyl-L-alanyl-gamma-D-glutamyl-L-lysine → UDPMurAc(oyl-L-Ala-D-gamma-Glu-L-Lys-D-Ala-D-Ala) + ADP + Phosphate + H+  (cytosol)

Genes: gva:HMPREF0424_1104, lxy:O159_16300, gva:HMPREF0424_1101, gva:HMPREF0424_1105, slac:SKTS_14590, slu:KE3_1649